AGORA2 Bacteroides cellulosilyticus DSM 14838: Nucleotide interconversion
Organism: Bacteroides cellulosilyticus DSM 14838
69 reactions and 40 genes.

- 2,3-cyclic UMP(1-) + H2O → 3-UMP(2-) + H+ in the cytosol. 2,3-Cyclic UMP 3-nucleotidohydrolase (EC 3.1.4.16), encoded by 537012.5.peg.3316 or 537012.5.peg.5033.
- 2,3-Cyclic CMP + H2O → 3-cmp + H+ in the cytosol. 2,3-Cyclic CMP 3-nucleotidohydrolase (EC 3.1.4.16), encoded by 537012.5.peg.3316 or 537012.5.peg.5033.
- 2,3-Cyclic AMP + H2O → 3-AMP(2-) + H+ in the cytosol. 2,3-Cyclic AMP 3-nucleotidohydrolase (EC 3.1.4.16), encoded by 537012.5.peg.3316 or 537012.5.peg.5033.
- 2,3-Cyclic GMP + H2O → 3-GMP + H+ in the cytosol. 2,3-Cyclic GMP 3-nucleotidohydrolase (EC 3.1.4.16), encoded by 537012.5.peg.3316 or 537012.5.peg.5033.
- AMP + ATP ⇌ 2 ADP in the cytosol. Adenylate Kinase (EC 2.7.4.3), encoded by 537012.5.2903_17.peg.
- AMP + GTP ⇌ ADP + GDP in the cytosol. Adentylate Kinase (GTP) (EC 2.7.4.10, 2.7.4.4), encoded by 537012.5.2903_17.peg.
- Adenylylselenate + ATP → 3-Phosphoadenylylselenate + ADP + H+ in the cytosol. Adenylyl-Selenate Kinase (EC 2.7.1.25), encoded by 537012.5.peg.4450.
- L-aspartate + GTP + IMP → N6-(1,2-Dicarboxyethyl)-AMP + GDP + 2 H+ + phosphate in the cytosol. Adenylosuccinate Synthase (EC 6.3.4.4), encoded by 537012.5.4950.peg.
- AMP + H2O → Adenine + alpha-D-Ribose 5-phosphate in the cytosol. AMP nucleosidase (EC 3.2.2.4), encoded by 537012.5.peg.4363.
- Adenosine + phosphate ⇌ Adenine + alpha-D-Ribose 1-phosphate in the cytosol. Purine-Nucleoside Phosphorylase (Adenosine) (EC 2.4.2.1), encoded by 537012.5.peg.3416 or 537012.5.peg.891.
- phosphate + xanthosine ⇌ alpha-D-Ribose 1-phosphate + Xanthine in the cytosol. Purine-Nucleoside Phosphorylase (Xanthosine) (EC 2.4.2.-, 2.4.2.1), encoded by 537012.5.peg.3416 or 537012.5.peg.891.
- H2O + adenosine 3,5-bismonophosphate(4-) → AMP + phosphate in the cytosol. 3, 5-Bisphosphate Nucleotidase (EC 3.1.3.7, 3.1.3.97), encoded by 537012.5.peg.4452.
- ATP + Cytidine → ADP + CMP + H+ in the cytosol. ATPcytidine 5-Phosphotransferase (EC 2.7.1.213, 2.7.1.48), encoded by 537012.5.peg.2232.
- Cytidine + GTP → CMP + GDP + H+ in the cytosol. cytidine kinase (GTP) (EC 2.7.1.213, 2.7.1.48), encoded by 537012.5.peg.2232.
- ATP + CMP ⇌ ADP + CDP in the cytosol. Cytidylate Kinase (CMP) (EC 2.7.4.14, 2.7.4.25), encoded by 537012.5.peg.798 or 537012.5.peg.829.
- AMP + CTP ⇌ ADP + CDP in the cytosol. adenylate kinase (CTP), encoded by 537012.5.2903_17.peg.
- ATP + CDP ⇌ ADP + CTP in the cytosol. Nucleoside-Diphosphate Kinase (ATP:CDP) (EC 2.7.4.6), encoded by 537012.5.peg.3238.
- CTP + Reduced thioredoxin → dCTP + H2O + Oxidized thioredoxin in the cytosol. ribonucleoside-triphosphate reductase (CTP) (EC 1.17.4.2), encoded by 537012.5.peg.404 or 537012.5.peg.4121.
- AMP + dCTP ⇌ ADP + dCDP in the cytosol. adenylate kinase (dCTP), encoded by 537012.5.2903_17.peg.
- ATP + dCMP ⇌ ADP + dCDP in the cytosol. Cytidylate Kinase (dCMP) (EC 2.7.4.13, 2.7.4.14, 2.7.4.25), encoded by 537012.5.peg.798 or 537012.5.peg.829.
- ATP + dCDP ⇌ ADP + dCTP in the cytosol. Nucleoside-Diphosphate Kinase (ATP:dCDP) (EC 2.7.4.6), encoded by 537012.5.peg.3238.
- CDP + Reduced thioredoxin → dCDP + H2O + Oxidized thioredoxin in the cytosol. Ribonucleoside-Diphosphate Reductase (CDP) (EC 1.17.4.1), encoded by 537012.5.peg.3674 and 537012.5.peg.3675 and 537012.5.peg.3676.
- ATP + dGMP ⇌ ADP + dGDP in the cytosol. Deoxyguanylate Kinase (dGMP:ATP) (EC 2.7.4.12, 2.7.4.13, 2.7.4.8), encoded by 537012.5.peg.4850.
- AMP + dGTP ⇌ ADP + dGDP in the cytosol. adenylate kinase (dGTP), encoded by 537012.5.2903_17.peg.
- ATP + dGDP ⇌ ADP + dGTP in the cytosol. Nucleoside-Diphosphate Kinase (ATP:dGDP) (EC 2.7.4.6), encoded by 537012.5.peg.3238.
- dGTP + H2O → Deoxyguanosine + triphosphate(5-) in the cytosol. Nucleoside triphosphate tripolyhydrolase (EC 3.1.5.1), encoded by 537012.5.peg.1172 or 537012.5.peg.2870 or (537012.5.peg.3986 and 537012.5.peg.3987).
- AMP + triphosphate(5-) ⇌ ADP + Diphosphate in the cytosol. adenylate kinase (Inorganic triphosphate) (EC 2.7.4.3), encoded by 537012.5.peg.2903.
- ATP + Deoxyuridine → ADP + dUMP + H+ in the cytosol. Deoxyuridine Kinase (ATP:Deoxyuridine) (EC 2.7.1.145, 2.7.1.21), encoded by 537012.5.peg.2889.
- dUMP + 5,10-Methylenetetrahydrofolate → 7,8-Dihydrofolate + dTMP in the cytosol. Thymidylate Synthase (EC 2.1.1.45), encoded by 537012.5.844_20.peg.
- ATP + dTMP → ADP + dTDP in the cytosol. DTMP Kinase (EC 2.7.4.12, 2.7.4.13, 2.7.4.9), no gene assigned.
- AMP + dTTP ⇌ ADP + dTDP in the cytosol. adenylate kinase (dTTP), encoded by 537012.5.2903_17.peg.
- ATP + dTDP ⇌ ADP + dTTP in the cytosol. Nucleoside-Diphosphate Kinase (ATP:dTDP) (EC 2.7.4.6), encoded by 537012.5.peg.3238.
- ATP + dUMP ⇌ ADP + dUDP in the cytosol. ATP:dUMP Phosphotransferase (EC 3.2.1.18), encoded by 537012.5.peg.2568.
- AMP + dUTP ⇌ ADP + dUDP in the cytosol. adenylate kinase (dUTP), encoded by 537012.5.2903_17.peg.
- ATP + dUDP ⇌ ADP + dUTP in the cytosol. Nucleoside-Diphosphate Kinase (ATP:dUDP) (EC 2.7.4.6), encoded by 537012.5.peg.3238.
- Deoxyuridine + phosphate ⇌ 2-Deoxy-D-ribose 1-phosphate + uracil in the cytosol. Deoxyuridine Phosphorylase (EC 2.4.2.1, 2.4.2.2, 2.4.2.3, 2.4.2.4), encoded by 537012.5.peg.3416 or 537012.5.peg.891.
- H2O + IMP + NAD+ → H+ + NADH + Xanthosine 5-phosphate in the cytosol. IMP Dehydrogenase (EC 1.1.1.205), encoded by 537012.5.2614_19.peg or 537012.5.2967_19.peg.
- ATP + L-glutamine + H2O + Xanthosine 5-phosphate → AMP + L-glutamate + GMP + 2 H+ + Diphosphate in the cytosol. GMP Synthase (EC 6.3.5.2), encoded by 537012.5.748_17.peg.
- ATP + GMP ⇌ ADP + GDP in the cytosol. Guanylate Kinase (GMP:ATP) (EC 2.7.4.8), encoded by 537012.5.peg.4850.
- dATP + GMP ⇌ dADP + GDP in the cytosol. guanylate kinase (GMPdATP) (EC 2.7.4.8), encoded by 537012.5.peg.4850.
- AMP + dATP ⇌ ADP + dADP in the cytosol. adenylate kinase (dATP), encoded by 537012.5.2903_17.peg.
- ATP + dADP ⇌ ADP + dATP in the cytosol. Nucleoside-Diphosphate Kinase (ATP:dADP) (EC 2.7.4.6), encoded by 537012.5.peg.3238.
- ATP + dAMP(2-) ⇌ ADP + dADP in the cytosol. ATP:AMP Phosphotransferase Ec:2.7.4.11, encoded by 537012.5.peg.2903.
- GMP + H2O → Guanosine + phosphate in the cytosol. 5-Nucleotidase (GMP) (EC 3.1.3.5), encoded by (537012.5.peg.2068 and 537012.5.peg.2069) or 537012.5.peg.5033.
- Guanosine + H2O → Guanine + D-ribose in the cytosol. Guanosine ribohydrolase (EC 3.2.2.1), encoded by 537012.5.peg.1552.
- H2O + Xanthosine 5-phosphate → phosphate + xanthosine in the cytosol. 5-Nucleotidase (XMP) (EC 3.1.3.5), encoded by (537012.5.peg.2068 and 537012.5.peg.2069) or 537012.5.peg.5033.
- H2O + xanthosine → D-ribose + Xanthine in the cytosol. Xanthosine hydrolase (EC 3.2.2.8), encoded by 537012.5.peg.1552.
- H2O + Inosine → Hypoxanthine + D-ribose in the cytosol. Inosine hydrolase (EC 3.2.2.8), encoded by 537012.5.peg.1552.
- ATP + GDP ⇌ ADP + GTP in the cytosol. Nucleoside-Diphosphate Kinase (ATP:GDP) (EC 2.7.4.6), encoded by 537012.5.peg.3238.
- ATP + UDP ⇌ ADP + UTP in the cytosol. Nucleoside-Diphosphate Kinase (ATP:UDP) (EC 2.7.4.6), encoded by 537012.5.3238_16.peg.
- ATP + Ammonium + UTP → ADP + CTP + 2 H+ + phosphate in the cytosol. CTP Synthase (NH3) (EC 6.3.4.2), encoded by 537012.5.peg.3848.
- Cytidine + UTP → CMP + H+ + UDP in the cytosol. UTPcytidine 5-phosphotransferase (EC 2.7.1.48), encoded by 537012.5.peg.2232.
- Reduced thioredoxin + UTP → dUTP + H2O + Oxidized thioredoxin in the cytosol. ribonucleoside-triphosphate reductase (UTP) (EC 1.17.4.2), encoded by 537012.5.peg.404 or 537012.5.peg.4121.
- AMP + UTP ⇌ ADP + UDP in the cytosol. Uridine triphosphate:AMP phosphotransferase (EC 2.7.4.10), encoded by 537012.5.2903_17.peg.
- dAMP(2-) + H2O → 2-deoxyadenosine + phosphate in the cytosol. 5-Nucleotidase (dAMP) (EC 3.1.3.5, 3.1.3.89), encoded by (537012.5.peg.2068 and 537012.5.peg.2069) or 537012.5.peg.5033.
- AMP + H2O → Adenosine + phosphate in the cytosol. 5-Nucleotidase (AMP) (EC 3.1.3.5), encoded by (537012.5.peg.2068 and 537012.5.peg.2069) or 537012.5.peg.5033.
- dGMP + H2O → Deoxyguanosine + phosphate in the cytosol. 5-Nucleotidase (dGMP) (EC 3.1.3.5, 3.1.3.89), encoded by (537012.5.peg.2068 and 537012.5.peg.2069) or 537012.5.peg.5033.
- H2O + Guanosine 3,5-bis(diphosphate) → GDP + Diphosphate in the cytosol. guanosine-3,5-bis(diphosphate) 3-diphosphatase (EC 3.1.7.2), encoded by 537012.5.peg.2653 or 537012.5.peg.3365.
- ADP + Reduced thioredoxin → dADP + H2O + Oxidized thioredoxin in the cytosol. Ribonucleoside-Diphosphate Reductase (ADP) (EC 1.17.4.1), encoded by 537012.5.peg.3674 and 537012.5.peg.3675 and 537012.5.peg.3676.
- GDP + Reduced thioredoxin → dGDP + H2O + Oxidized thioredoxin in the cytosol. Ribonucleoside-Diphosphate Reductase (GDP) (EC 1.17.4.1), encoded by 537012.5.peg.3674 and 537012.5.peg.3675 and 537012.5.peg.3676.
- Reduced thioredoxin + UDP → dUDP + H2O + Oxidized thioredoxin in the cytosol. Ribonucleoside-Diphosphate Reductase (UDP) (EC 1.17.4.1), encoded by 537012.5.peg.3674 and 537012.5.peg.3675 and 537012.5.peg.3676.
- ATP + Reduced thioredoxin → dATP + H2O + Oxidized thioredoxin in the cytosol. ribonucleoside-triphosphate reductase (ATP) (EC 1.17.4.2), encoded by 537012.5.peg.404 or 537012.5.peg.4121.
- GTP + Reduced thioredoxin → dGTP + H2O + Oxidized thioredoxin in the cytosol. ribonucleoside-triphosphate reductase (GTP) (EC 1.17.4.2), encoded by 537012.5.peg.404 or 537012.5.peg.4121.
- ATP + H+ + sulfate → 5-adenylyl sulfate(2-) + Diphosphate in the cytosol. Sulfate Adenylyltransferase (EC 2.7.7.4), encoded by 537012.5.4448_9.peg or 537012.5.4449_10.peg.
- 5-adenylyl sulfate(2-) + ATP → ADP + H+ + Phosphoadenosine phosphosulfate in the cytosol. Adenylyl-Sulfate Kinase (EC 2.7.1.25), encoded by 537012.5.4450.peg.
- ATP + Thymidine → ADP + dTMP + H+ in the cytosol. Thymidine Kinase (ATP:Thymidine) (EC 2.7.1.145, 2.7.1.21), encoded by 537012.5.peg.2889.
- ATP + UMP ⇌ ADP + UDP in the cytosol. UMP Kinase (EC 2.7.4.14, 2.7.4.22, 2.7.4.4), encoded by 537012.5.peg.2568.
- Cytidine + ITP(3-) → CMP + H+ + IDP(3-) in the cytosol. ITPcytidine 5-phosphotransferase (EC 2.7.4.14), encoded by 537012.5.peg.798 or 537012.5.peg.829.
- ATP + IDP(3-) ⇌ ADP + ITP(3-) in the cytosol. Nucleoside-Diphosphate Kinase (ATP:IDP) (EC 2.7.4.6), encoded by 537012.5.peg.3238.